One subsystem of Enterobacter_3 (cgj-tang/MAMBO_MCMC_run), a genome-scale metabolic model of Enterobacter sp. 638: 3 reactions and 2 genes.
The model file names no subsystems; reactions are grouped by the subsystem or pathway that their identifiers have in BiGG, VMH, KEGG or MetaCyc, so a group may be only a fragment of its pathway.

1. GTP 7,8-8,9-dihydrolase, EC 3.5.4.16
   H2O + GTP -> Formate + H+ + 7,8-Dihydroneopterin 3'-triphosphate  (cytosol_0)
   Genes: fig|399742.10.peg.2903

2. ATP:2,3-dihydroxybenzoate adenylyltransferase, EC 2.7.7.58
   ATP + 2,3-Dihydroxybenzoate <-> PPi + (2,3-Dihydroxybenzoyl)adenylate  (cytosol_0)
   Genes: fig|399742.10.peg.1260

3. 1,4-dihydroxy-2-naphthoate octaprenyltransferase, EC 2.5.1.74
   1-4-Dihydroxy-2-naphthoate + Farnesylfarnesylgeraniol -> CO2 + PPi + 2-Demethylmenaquinol 8  (cytosol_0)
   Genes: unknown gene

Genes: fig|399742.10.peg.2903, fig|399742.10.peg.1260

Subsystem: superpathway of chorismate metabolism